364_or_mb1_mdr_rdr_dp_mb2_lib_bz_fix (JorgeAEP/JorgeEspejel_MasterThesis): genome-scale metabolic model of an organism or community that the file does not name
File 364_or_mb1_mdr_rdr_dp_mb2_lib_bz_fix.xml in the GitHub repository JorgeAEP/JorgeEspejel_MasterThesis.

The model has 2445 reactions, 1661 metabolites and 948 genes. Metabolites by compartment: cytosol 1078, extracellular space 298, periplasm 285.
The model file names no subsystems; reactions are grouped by the subsystem or pathway that their identifiers have in BiGG, VMH, KEGG or MetaCyc, so a group may be only a fragment of its pathway.

Subsystems (reactions, genes):
- Exchange and demand reactions: 302, 0
- Transport, Inner Membrane: 211, 82
- Transport: 140, 56
- Cofactor and Prosthetic Group Biosynthesis: 118, 115
- Transport, Outer Membrane Porin: 112, 8
- Alternate Carbon Metabolism: 108, 87
- Nucleotide Salvage Pathway: 97, 78
- Glycerophospholipid metabolism: 94, 17
- Fatty Acid Metabolism: 89, 7
- PHAs Metabolism: 79, 3
- Transport, Outer Membrane: 73, 25
- Inorganic Ion Transport and Metabolism: 54, 48
- Membrane Lipid Metabolism: 46, 15
- Cell Envelope Biosynthesis: 45, 32
- Arginine and proline metabolism: 38, 30
- Transport, extracellular: 36, 24
- Cholesterol degradation: 29, 4
- Murein Recycling: 28, 29
- Amino Acid Metabolism: 27, 4
- Purine and Pyrimidine Biosynthesis: 26, 28
- Oxidative Phosphorylation: 26, 56
- Valine, leucine, and isoleucine metabolism: 23, 20
- Glycolysis / Gluconeogenesis: 22, 32
- Methionine Metabolism: 20, 19
- Tyrosine, Tryptophan, and Phenylalanine Metabolism: 19, 23
- Alternate Carbon and Nitrogen source, Amines and Polyamines Metabolism: 18, 5
- Transport, solvent extrusion: 17, 11
- Threonine and Lysine Metabolism: 16, 22
- Pyruvate metabolism: 15, 14
- Histidine metabolism: 15, 16
- Reactions with no subsystem: 14, 11
- Pentose phosphate pathway: 14, 12
- Glycine and Serine Metabolism: 13, 11
- Butanoate metabolism: 13, 8
- Folate Metabolism: 13, 16
- Citric Acid Cycle: 12, 18
- Murein Biosynthesis: 12, 11
- Lipids: 11, 7
- Iron uptake and metabolism: 11, 11
- Xenobiotic tolerance: 11, 6
- Lipopolysaccharide Biosynthesis / Recycling: 11, 9
- ATP-driven transport: 10, 3
- Alternate Carbon and Nitrogen source, D Amino acids Metabolism: 9, 1
- Lysine metabolism: 9, 7
- Nitrogen metabolism: 9, 7
- Cysteine Metabolism: 9, 17
- Valine, leucine and isoleucine degradation: 9, 13
- Aromatic Compounds Degradation, B Ketoadipate pathway: 8, 4
- Alanine and Aspartate Metabolism: 8, 12
- Amino acids and related molecules: 8, 3
- Metabolite Repair: 8, 2
- Fructose and mannose metabolism: 7, 5
- Fatty Acid Degradation: 7, 5
- Methylglyoxal Metabolism: 7, 11
- Phenylalanine, tyrosine and tryptophan biosynthesis: 7, 6
- Starch and sucrose metabolism: 7, 7
- Fatty acid activation: 7, 1
- Anaplerotic Reactions: 7, 8
- Lipid Metabolism: 6, 3
- Selenoamino acid metabolism: 6, 3
- Nucleotide Metabolism: 6, 4
- Other Amino Acid Metabolism: 5, 4
- Vitamins and Cofactor Biosynthesis: 5, 3
- Purine metabolism: 5, 2
- Sulfur metabolism: 5, 4
- Glycine, serine and threonine metabolism: 5, 8
- Aromatic Compound degradation: 5, 4
- Heavy Metal Tolerance: 5, 4
- Secondary transporters: 5, 5
- Glutamate metabolism: 5, 6
- Tyrosine metabolism: 4, 6
- Transport, ABC system: 4, 4
- Carbohydrate Metabolism: 4, 3
- Propanoate metabolism: 4, 2
- Galactose metabolism: 4, 2
- Pyrimidine catabolism: 4, 1
- Xylan Metabolism: 4, 3
- Central Metabolism: 4, 5
- Nucleotides and nucleic acids: 3, 1
- Glyoxylate Metabolism: 3, 1
- Nucleotides: 3, 2
- Purine metabolism (De novo): 3, 4
- Pyrimidine metabolism: 3, 2
- Redox Metabolism: 3, 2
- Alternate Carbon, Ascorbate and Aldarate Metabolism: 3, 1
- Cofactor and Prosthetic Group Metabolism: 3, 9
- Terpenoid backbone biosynthesis: 3, 3
- Inorganic polyphosphates metabolism: 3, 2
- Fatty acid synthesis: 3, 2
- Mannan Metabolism: 3, 1
- Alternate Carbon and Nitrogen source, Dipeptide Metabolism: 2, 1
- Energy Production and Conversion: 2, 3
- Riboflavin metabolism: 2, 3
- Vitamins & Cofactor Biosynthesis: 2, 1
- Purine synthesis: 2, 1
- Transport of unknown mechanism: 2, 0
- TCA cycle: 2, 3
- Stickland Reaction: 2, 1
- Glycerolipid metabolism: 2, 3
- Tryptophan metabolism: 2, 3
- ROS Detoxification: 2, 7
- Fatty acid biosynthesis: 2, 1
- Folate biosynthesis: 2, 2
- NAD Metabolism: 2, 2
- Glucan Metabolism: 2, 2
- Glutathione metabolism: 2, 4
- Glyoxylate and dicarboxylate metabolism: 2, 1
- Amino acid metabolism: Valine, Leucine and Isoleucine biosynthesis: 2, 1
- Carbohydrates and related molecules: 2, 2
- Channel-type facilitator: 2, 4
- Biomass and maintenance functions: 2, 2
- Gluconeogenesis: 2, 2
- Vitamin B6 metabolism: 2, 2
- Pentose and glucuronate interconversions: 2, 1
- Aminosugar metabolism: 2, 1
- Ubiquinone and other terpenoid-quinone biosynthesis: 1, 0
- Benzoate degradation: 1, 0
- Cofactor and Prosthetic Group Biosynthesis, Thiamine Metabolism: 1, 0
- PHB byosynthesis: 1, 0
- Alternate Carbon, Butanediol Metabolism: 1, 3
- Coenzymes and prosthetic groups: 1, 1
- IMP Biosynthesis: 1, 0
- Ubiquinone Biosynthesis: 1, 1
- beta-Alanine metabolism: 1, 1
- Cofactor and Prosthetic Group Biosynthesis, Pantothenate and CoA Biosynthesis: 1, 1
- Urea cycle/amino group metabolism: 1, 1
- Cell Envelope Biosynthesis, Cellulose Metabolism: 1, 1
- Alternate Carbon and Nitrogen source, Nucleotide Metabolism: 1, 0
- Cellulose Metabolism: 1, 1
- Carbon metabolism: 1, 2
- Sulfite metabolism: 1, 1
- Lysine biosynthesis: 1, 1
- Methionine Salvage: 1, 1
- Glycolysis: 1, 3
- Membrane Metabolism: 1, 0
- Putative Transporters: 1, 0
- Amino acid metabolism: Alanine, Aspartate and Glutamate metabolism: 1, 1
- Calvin cycle/Pentose phosphate pathway: 1, 0
- Phenylacetyl-CoA pathway: 1, 1
- Aromatic Compounds Degradation, Toluene Pathway: 1, 0
- Citrate cycle (TCA cycle): 1, 1
- Fatty acid elongation: 1, 2
- L-alpha-aminoadipic acid (L-AAA) biosynthesis: 1, 0
- Laminarine Metabolism: 1, 2
- Alternate Carbon: 1, 1
- Cofactor and Prosthetic Group Biosynthesis, Terpenoid backbone biosynthesis: 1, 1
- Inositol phosphate metabolism: 1, 0
- Inositol Metabolism: 1, 1
- Nicotinate and nicotinamide metabolism: 1, 1
- Other: 1, 0
- Membrane bioenergetics: 1, 1
- Lysine degradation: 1, 2
- D-Arginine and D-ornithine metabolism: 1, 0
- Photorespiration/Glyoxylate Degredation: 1, 1
- Porphyrin and chlorophyll metabolism: 1, 0
- Aromatic Compounds Degradation, Phenylacetyl CoA Catabolom: 1, 1
- Glyoxylate Biosynthesis: 1, 0
- Phenylalanine metabolism: 1, 1
- Aromatic Compounds Degradation, Homogentisate pathway: 1, 2
- Pyridoxine Metabolism: 1, 1
- PEP-dependent transporter: 1, 2
- Oxidoreduction of electron transfer metabolites: 1, 0
- FUM transport: 1, 0
- Thiamine metabolism: 1, 0
- UREA CYCLE: 1, 1

Biomass reaction Biomass reaction: 0.000223 10-Formyltetrahydrofolate [cytosol] + 0.513689 L-Alanine [cytosol] + 0.000223 S-Adenosyl-L-methionine [cytosol] + 0.295792 L-Arginine [cytosol] + 0.241055 L-Asparagine [cytosol] + 0.241055 L-Aspartate [cytosol] + 54.1248 ATP [cytosol] + 0.005205 Calcium [cytosol] + 0.005205 Chloride [cytosol] + 0.000576 Coenzyme A [cytosol] + 0.0001 Co2+ [cytosol] + 0.133508 CTP [cytosol] + 0.000709 Copper [cytosol] + 0.09158 L-Cysteine [cytosol] + 0.026166 DATP [cytosol] + 0.027017 DCTP [cytosol] + 0.027017 DGTP [cytosol] + 0.026166 DTTP [cytosol] + 0.000223 Flavin adenine dinucleotide oxidized [cytosol] + 0.006715 Fe2+ [cytosol] + 0.007808 Iron (Fe3+) [cytosol] + 0.26316 L-Glutamine [cytosol] + 0.26316 L-Glutamate [cytosol] + 0.612638 Glycine [cytosol] + 0.215096 GTP [cytosol] + 48.6015 H2O [cytosol] + 0.094738 L-Histidine [cytosol] + 0.290529 L-Isoleucine [cytosol] + 0.195193 Potassium [cytosol] + 0.019456 KDO(2)-lipid IV(A) [periplasm] + 0.450531 L-Leucine [cytosol] + 0.343161 L-Lysine [cytosol] + 0.153686 L-Methionine [cytosol] + 0.008675 Magnesium [cytosol] + 0.000223 5,10-Methylenetetrahydrofolate [cytosol] + 0.000691 Manganese [cytosol] + 0.0001 Menaquinol 8 [cytosol] + 0.013894 Two disacharide linked murein units, pentapeptide crosslinked tetrapeptide (A2pm->D-ala) (middle of chain) [periplasm] + 0.001831 Nicotinamide adenine dinucleotide [cytosol] + 0.000447 Nicotinamide adenine dinucleotide phosphate [cytosol] + 0.017868 Phosphatidylethanolamine (dihexadecanoyl, n-C16:0) [cytosol] + 0.045946 Phosphatidylethanolamine (dihexadecanoyl, n-C16:0) [periplasm] + 0.054154 Phosphatidylethanolamine (dihexadec-9enoyl, n-C16:1) [cytosol] + 0.02106 Phosphatidylethanolamine (dihexadec-9enoyl, n-C16:1) [periplasm] + 0.185265 L-Phenylalanine [cytosol] + 0.000223 Protoheme [cytosol] + 0.221055 L-Proline [cytosol] + 0.000223 Pyridoxal 5'-phosphate [cytosol] + 0.000223 Riboflavin [cytosol] + 0.215792 L-Serine [cytosol] + 0.000223 Siroheme [cytosol] + 0.004338 Sulfate [cytosol] + 0.000223 5,6,7,8-Tetrahydrofolate [cytosol] + 0.000223 Thiamine diphosphate [cytosol] + 0.253687 L-Threonine [cytosol] + 0.056843 L-Tryptophan [cytosol] + 0.137896 L-Tyrosine [cytosol] + 0.144104 UTP [cytosol] + 0.423162 L-Valine [cytosol] + 0.000341 Zinc [cytosol] => 53.95 ADP [cytosol] + 53.95 H+ [cytosol] + 53.9457 Phosphate [cytosol] + 0.773903 Diphosphate [cytosol]